Pathway: Degradation of flavonoids - Rhodococcus sp. DMU1
KEGG pathway rhdm00946
Organism: Rhodococcus sp. DMU1 (Prokaryotes > Bacteria > Actinomycetota > Rhodococcus)
The steps and any description are KEGG's general ones. This genome's genes are matched to them by orthology.
Only part of this genome's gene assignments is listed here.
Class: Metabolism > Biosynthesis of other secondary metabolites

Flavonoids are polyphenolic compounds with the C6-C3-C6 skeleton structure. Natural flavonoids, including their O-glycoside and C-glycoside forms, are synthesized as plant secondary metabolites and thus ubiquitously found in foods of plant origin. Because of the potential health benefits of dietary flavonoids, there has been much interest in characterizing the involvement of gut microbiome and identifying key metabolites and their interactions. For example, equol metabolized from soy products is known to have estrogenic activity.

## Reactions
Daidzin => Daidzein. Daidzin + H2O <=> Daidzein + beta-D-Glucose (R13051, EC 3.2.1.21). Catalysed by beta-glucosidase: HFP48_15500.
Genistin => Genistein. Genistin + H2O <=> Genistein + beta-D-Glucose (R13052, EC 3.2.1.21). Catalysed by beta-glucosidase: HFP48_15500.
Isoquercitrin => Quercetin. Isoquercitrin + H2O <=> Quercetin + beta-D-Glucose (R13065, EC 3.2.1.21). Catalysed by beta-glucosidase: HFP48_15500.
Naringenin 7-O-beta-D-glucoside => Naringenin. Naringenin 7-O-beta-D-glucoside + H2O <=> Naringenin + beta-D-Glucose (R13081, EC 3.2.1.21). Catalysed by beta-glucosidase: HFP48_15500.
